Metabolic pathways - Thermocaproicibacter melissae (part 1 of 4)
KEGG pathway tmel01100
Organism: Thermocaproicibacter melissae (Prokaryotes > Bacteria > Clostridia > Thermocaproicibacter)
Genes are placed on KEGG's reference pathway by orthology. The organism may not use every step.
Class: Pathway map

[Fatty acid biosynthesis, elongation (module M00083, complete in this genome)]
(1) Acetyl-[acyl-carrier protein] + Malonyl-[acyl-carrier protein] <=> Acetoacetyl-[acp]. Acetyl-[acyl-carrier protein] + Malonyl-[acyl-carrier protein] <=> Acetoacetyl-[acp] + CO2 + Acyl-carrier protein (R04355, EC 2.3.1.179). Catalysed by 3-oxoacyl-[acyl-carrier-protein] synthase II: fabF (NOG13_02960).
(2) Acetoacetyl-[acp] <=> (3R)-3-Hydroxybutanoyl-[acyl-carrier protein]. (3R)-3-Hydroxybutanoyl-[acyl-carrier protein] + NADP+ <=> Acetoacetyl-[acp] + NADPH + H+ (R04533, EC 1.1.1.100). Catalysed by 3-oxoacyl-[acyl-carrier protein] reductase: fabG (NOG13_00140), fabG (NOG13_02950).
(3) (3R)-3-Hydroxybutanoyl-[acyl-carrier protein] <=> But-2-enoyl-[acyl-carrier protein]. (3R)-3-Hydroxybutanoyl-[acyl-carrier protein] <=> But-2-enoyl-[acyl-carrier protein] + H2O (R04428, EC 4.2.1.59). Catalysed by 3-hydroxyacyl-[acyl-carrier-protein] dehydratase: fabZ (NOG13_02970).
(4) But-2-enoyl-[acyl-carrier protein] <=> Butyryl-[acp]. Butyryl-[acp] + NAD+ <=> But-2-enoyl-[acyl-carrier protein] + NADH + H+ (R04429, EC 1.3.1.9). Catalysed by enoyl-[acyl-carrier protein] reductase II: fabK (NOG13_02940).
(5) Butyryl-[acp] + Malonyl-[acyl-carrier protein] <=> 3-Oxohexanoyl-[acp]. Butyryl-[acp] + Malonyl-[acyl-carrier protein] <=> 3-Oxohexanoyl-[acp] + CO2 + Acyl-carrier protein (R04952, EC 2.3.1.179). Catalysed by 3-oxoacyl-[acyl-carrier-protein] synthase II: fabF.
(6) 3-Oxohexanoyl-[acp] <=> (3R)-3-Hydroxyhexanoyl-[acyl-carrier protein]. (3R)-3-Hydroxyhexanoyl-[acyl-carrier protein] + NADP+ <=> 3-Oxohexanoyl-[acp] + NADPH + H+ (R04953, EC 1.1.1.100). Catalysed by 3-oxoacyl-[acyl-carrier protein] reductase: fabG.
(7) (3R)-3-Hydroxyhexanoyl-[acyl-carrier protein] <=> trans-Hex-2-enoyl-[acp]. (3R)-3-Hydroxyhexanoyl-[acyl-carrier protein] <=> trans-Hex-2-enoyl-[acp] + H2O (R04954, EC 4.2.1.59). Catalysed by 3-hydroxyacyl-[acyl-carrier-protein] dehydratase: fabZ.
(8) trans-Hex-2-enoyl-[acp] <=> Hexanoyl-[acp]. Hexanoyl-[acp] + NAD+ <=> trans-Hex-2-enoyl-[acp] + NADH + H+ (R04955, EC 1.3.1.9). Catalysed by enoyl-[acyl-carrier protein] reductase II: fabK.
(9) Hexanoyl-[acp] + Malonyl-[acyl-carrier protein] <=> 3-Oxooctanoyl-[acp]. Hexanoyl-[acp] + Malonyl-[acyl-carrier protein] <=> 3-Oxooctanoyl-[acp] + CO2 + Acyl-carrier protein (R04957, EC 2.3.1.179). Catalysed by 3-oxoacyl-[acyl-carrier-protein] synthase II: fabF.
(10) 3-Oxooctanoyl-[acp] <=> (3R)-3-Hydroxyoctanoyl-[acyl-carrier protein]. (3R)-3-Hydroxyoctanoyl-[acyl-carrier protein] + NADP+ <=> 3-Oxooctanoyl-[acp] + NADPH + H+ (R04536, EC 1.1.1.100). Catalysed by 3-oxoacyl-[acyl-carrier protein] reductase: fabG.
(11) (3R)-3-Hydroxyoctanoyl-[acyl-carrier protein] <=> trans-Oct-2-enoyl-[acp]. (3R)-3-Hydroxyoctanoyl-[acyl-carrier protein] <=> trans-Oct-2-enoyl-[acp] + H2O (R04537, EC 4.2.1.59). Catalysed by 3-hydroxyacyl-[acyl-carrier-protein] dehydratase: fabZ.
(12) trans-Oct-2-enoyl-[acp] <=> Octanoyl-[acp]. Octanoyl-[acp] + NAD+ <=> trans-Oct-2-enoyl-[acp] + NADH + H+ (R04958, EC 1.3.1.9). Catalysed by enoyl-[acyl-carrier protein] reductase II: fabK.
(13) Octanoyl-[acp] + Malonyl-[acyl-carrier protein] <=> 3-Oxodecanoyl-[acp]. Octanoyl-[acp] + Malonyl-[acyl-carrier protein] <=> 3-Oxodecanoyl-[acp] + CO2 + Acyl-carrier protein (R04960, EC 2.3.1.179). Catalysed by 3-oxoacyl-[acyl-carrier-protein] synthase II: fabF.
(14) 3-Oxodecanoyl-[acp] <=> (3R)-3-Hydroxydecanoyl-[acyl-carrier protein]. (3R)-3-Hydroxydecanoyl-[acyl-carrier protein] + NADP+ <=> 3-Oxodecanoyl-[acp] + NADPH (R04534, EC 1.1.1.100). Catalysed by 3-oxoacyl-[acyl-carrier protein] reductase: fabG.
(15) (3R)-3-Hydroxydecanoyl-[acyl-carrier protein] <=> trans-Dec-2-enoyl-[acp]. (3R)-3-Hydroxydecanoyl-[acyl-carrier protein] <=> trans-Dec-2-enoyl-[acp] + H2O (R04535, EC 4.2.1.59). Catalysed by 3-hydroxyacyl-[acyl-carrier-protein] dehydratase: fabZ.
(16) trans-Dec-2-enoyl-[acp] <=> Decanoyl-[acp]. Decanoyl-[acp] + NAD+ <=> trans-Dec-2-enoyl-[acp] + NADH + H+ (R04961, EC 1.3.1.9). Catalysed by enoyl-[acyl-carrier protein] reductase II: fabK.
(17) Decanoyl-[acp] + Malonyl-[acyl-carrier protein] <=> 3-Oxododecanoyl-[acp]. Decanoyl-[acp] + Malonyl-[acyl-carrier protein] <=> 3-Oxododecanoyl-[acp] + CO2 + Acyl-carrier protein (R04963, EC 2.3.1.179). Catalysed by 3-oxoacyl-[acyl-carrier-protein] synthase II: fabF.
(18) 3-Oxododecanoyl-[acp] <=> (3R)-3-Hydroxydodecanoyl-[acyl-carrier protein]. (3R)-3-Hydroxydodecanoyl-[acyl-carrier protein] + NADP+ <=> 3-Oxododecanoyl-[acp] + NADPH + H+ (R04964, EC 1.1.1.100). Catalysed by 3-oxoacyl-[acyl-carrier protein] reductase: fabG.
(19) (3R)-3-Hydroxydodecanoyl-[acyl-carrier protein] <=> trans-Dodec-2-enoyl-[acp]. (3R)-3-Hydroxydodecanoyl-[acyl-carrier protein] <=> trans-Dodec-2-enoyl-[acp] + H2O (R04965, EC 4.2.1.59). Catalysed by 3-hydroxyacyl-[acyl-carrier-protein] dehydratase: fabZ.
(20) trans-Dodec-2-enoyl-[acp] <=> Dodecanoyl-[acyl-carrier protein]. Dodecanoyl-[acyl-carrier protein] + NAD+ <=> trans-Dodec-2-enoyl-[acp] + NADH + H+ (R04724, EC 1.3.1.9). Catalysed by enoyl-[acyl-carrier protein] reductase II: fabK.
(21) Dodecanoyl-[acyl-carrier protein] + Malonyl-[acyl-carrier protein] <=> 3-Oxotetradecanoyl-[acp]. Dodecanoyl-[acyl-carrier protein] + Malonyl-[acyl-carrier protein] <=> 3-Oxotetradecanoyl-[acp] + CO2 + Acyl-carrier protein (R04726, EC 2.3.1.179). Catalysed by 3-oxoacyl-[acyl-carrier-protein] synthase II: fabF.
(22) 3-Oxotetradecanoyl-[acp] <=> (3R)-3-Hydroxytetradecanoyl-[acyl-carrier protein]. (3R)-3-Hydroxytetradecanoyl-[acyl-carrier protein] + NADP+ <=> 3-Oxotetradecanoyl-[acp] + NADPH + H+ (R04566, EC 1.1.1.100). Catalysed by 3-oxoacyl-[acyl-carrier protein] reductase: fabG.
(23) (3R)-3-Hydroxytetradecanoyl-[acyl-carrier protein] <=> trans-Tetradec-2-enoyl-[acp]. (3R)-3-Hydroxytetradecanoyl-[acyl-carrier protein] <=> trans-Tetradec-2-enoyl-[acp] + H2O (R04568, EC 4.2.1.59). Catalysed by 3-hydroxyacyl-[acyl-carrier-protein] dehydratase: fabZ.
(24) trans-Tetradec-2-enoyl-[acp] <=> Tetradecanoyl-[acp]. Tetradecanoyl-[acp] + NAD+ <=> trans-Tetradec-2-enoyl-[acp] + NADH + H+ (R04966, EC 1.3.1.9). Catalysed by enoyl-[acyl-carrier protein] reductase II: fabK.
(25) Tetradecanoyl-[acp] + Malonyl-[acyl-carrier protein] <=> 3-Oxohexadecanoyl-[acp]. Tetradecanoyl-[acp] + Malonyl-[acyl-carrier protein] <=> 3-Oxohexadecanoyl-[acp] + CO2 + Acyl-carrier protein (R04968, EC 2.3.1.179). Catalysed by 3-oxoacyl-[acyl-carrier-protein] synthase II: fabF.
(26) 3-Oxohexadecanoyl-[acp] <=> (3R)-3-Hydroxypalmitoyl-[acyl-carrier protein]. (3R)-3-Hydroxypalmitoyl-[acyl-carrier protein] + NADP+ <=> 3-Oxohexadecanoyl-[acp] + NADPH + H+ (R04543, EC 1.1.1.100). Catalysed by 3-oxoacyl-[acyl-carrier protein] reductase: fabG.
(27) (3R)-3-Hydroxypalmitoyl-[acyl-carrier protein] <=> trans-Hexadec-2-enoyl-[acp]. (3R)-3-Hydroxypalmitoyl-[acyl-carrier protein] <=> trans-Hexadec-2-enoyl-[acp] + H2O (R04544, EC 4.2.1.59). Catalysed by 3-hydroxyacyl-[acyl-carrier-protein] dehydratase: fabZ.
(28) trans-Hexadec-2-enoyl-[acp] <=> Hexadecanoyl-[acp]. Hexadecanoyl-[acp] + NAD+ <=> trans-Hexadec-2-enoyl-[acp] + NADH + H+ (R04969, EC 1.3.1.9). Catalysed by enoyl-[acyl-carrier protein] reductase II: fabK.

[Valine/isoleucine biosynthesis, pyruvate => valine / 2-oxobutanoate => isoleucine (module M00019, complete in this genome)]
(1) Pyruvate <=> (S)-2-Acetolactate. (S)-2-Acetolactate + CO2 <=> 2 Pyruvate (R00226, EC 2.2.1.6). Catalysed by acetolactate synthase I/II/III large subunit: ilvB (NOG13_07295), ilvB (NOG13_07795); acetolactate synthase I/III small subunit: ilvN (NOG13_07300), ilvN (NOG13_07800).
(2) (S)-2-Acetolactate <=> 3-Hydroxy-3-methyl-2-oxobutanoic acid (R05071, EC 1.1.1.86). Catalysed by ketol-acid reductoisomerase: ilvC (NOG13_07805).
(3) 3-Hydroxy-3-methyl-2-oxobutanoic acid => (R)-2,3-Dihydroxy-3-methylbutanoate. (R)-2,3-Dihydroxy-3-methylbutanoate + NADP+ <=> 3-Hydroxy-3-methyl-2-oxobutanoic acid + NADPH + H+ (R04440, EC 1.1.1.86). Catalysed by ketol-acid reductoisomerase: ilvC.
* Alternative to steps 2-3: (S)-2-Acetolactate => (R)-2,3-Dihydroxy-3-methylbutanoate. (R)-2,3-Dihydroxy-3-methylbutanoate + NADP+ <=> (S)-2-Acetolactate + NADPH + H+ (R04439, EC 1.1.1.86). Catalysed by ketol-acid reductoisomerase: ilvC.
(4) (R)-2,3-Dihydroxy-3-methylbutanoate <=> 3-Methyl-2-oxobutanoic acid. (R)-2,3-Dihydroxy-3-methylbutanoate <=> 3-Methyl-2-oxobutanoic acid + H2O (R04441, EC 4.2.1.9). Catalysed by dihydroxy-acid dehydratase: ilvD (NOG13_00600).
(5) 3-Methyl-2-oxobutanoic acid <=> L-Valine. L-Valine + 2-Oxoglutarate <=> 3-Methyl-2-oxobutanoic acid + L-Glutamate (R01214, EC 2.6.1.42). Catalysed by branched-chain amino acid aminotransferase: NOG13_03725.
(6) New starting compound: 2-Oxobutanoate <=> (S)-2-Aceto-2-hydroxybutanoate. Pyruvate + 2-Oxobutanoate <=> (S)-2-Aceto-2-hydroxybutanoate + CO2 (R08648, EC 2.2.1.6). Catalysed by acetolactate synthase I/II/III large subunit: ilvB; acetolactate synthase I/III small subunit: ilvN.
(7) (S)-2-Aceto-2-hydroxybutanoate <=> (R)-3-Hydroxy-3-methyl-2-oxopentanoate (R05069, EC 1.1.1.86). Catalysed by ketol-acid reductoisomerase: ilvC.
(8) (R)-3-Hydroxy-3-methyl-2-oxopentanoate => (R)-2,3-Dihydroxy-3-methylpentanoate. (R)-2,3-Dihydroxy-3-methylpentanoate + NADP+ <=> (R)-3-Hydroxy-3-methyl-2-oxopentanoate + NADPH + H+ (R05068, EC 1.1.1.86). Catalysed by ketol-acid reductoisomerase: ilvC.
(9) (R)-2,3-Dihydroxy-3-methylpentanoate <=> (S)-3-Methyl-2-oxopentanoic acid. (R)-2,3-Dihydroxy-3-methylpentanoate <=> (S)-3-Methyl-2-oxopentanoic acid + H2O (R05070, EC 4.2.1.9). Catalysed by dihydroxy-acid dehydratase: ilvD.
(10) (S)-3-Methyl-2-oxopentanoic acid <=> L-Isoleucine. L-Isoleucine + 2-Oxoglutarate <=> (S)-3-Methyl-2-oxopentanoic acid + L-Glutamate (R02199, EC 2.6.1.42). Catalysed by branched-chain amino acid aminotransferase: NOG13_03725.

[Histidine biosynthesis, PRPP => histidine (module M00026, complete in this genome)]
(1) 5-Phospho-alpha-D-ribose 1-diphosphate <=> 1-(5-Phospho-D-ribosyl)-ATP. 1-(5-Phospho-D-ribosyl)-ATP + Diphosphate <=> ATP + 5-Phospho-alpha-D-ribose 1-diphosphate (R01071, EC 2.4.2.17). Catalysed by ATP phosphoribosyltransferase: hisG (NOG13_03875); ATP phosphoribosyltransferase regulatory subunit: hisZ (NOG13_03880).
(2) 1-(5-Phospho-D-ribosyl)-ATP <=> Phosphoribosyl-AMP. 1-(5-Phospho-D-ribosyl)-ATP + H2O <=> Phosphoribosyl-AMP + Diphosphate (R04035, EC 3.6.1.31). Catalysed by phosphoribosyl-ATP pyrophosphohydrolase: hisE (NOG13_03845).
(3) Phosphoribosyl-AMP <=> 5-(5-Phospho-D-ribosylaminoformimino)-1-(5-phosphoribosyl)-imidazole-4-carboxamide. Phosphoribosyl-AMP + H2O <=> 5-(5-Phospho-D-ribosylaminoformimino)-1-(5-phosphoribosyl)-imidazole-4-carboxamide (R04037, EC 3.5.4.19). Catalysed by phosphoribosyl-AMP cyclohydrolase: hisI (NOG13_03850).
(4) 5-(5-Phospho-D-ribosylaminoformimino)-1-(5-phosphoribosyl)-imidazole-4-carboxamide <=> N-(5'-Phospho-D-1'-ribulosylformimino)-5-amino-1-(5''-phospho-D-ribosyl)-4-imidazolecarboxamide (R04640, EC 5.3.1.16). Catalysed by phosphoribosylformimino-5-aminoimidazole carboxamide ribotide isomerase: hisA (NOG13_03855).
(5) N-(5'-Phospho-D-1'-ribulosylformimino)-5-amino-1-(5''-phospho-D-ribosyl)-4-imidazolecarboxamide <=> D-erythro-1-(Imidazol-4-yl)glycerol 3-phosphate. N-(5'-Phospho-D-1'-ribulosylformimino)-5-amino-1-(5''-phospho-D-ribosyl)-4-imidazolecarboxamide + L-Glutamine <=> D-erythro-1-(Imidazol-4-yl)glycerol 3-phosphate + 1-(5'-Phosphoribosyl)-5-amino-4-imidazolecarboxamide + L-Glutamate (R04558, EC 4.3.2.10). Catalysed by imidazole glycerol-phosphate synthase subunit HisF: hisF (NOG13_02705); imidazole glycerol-phosphate synthase subunit HisH: hisH (NOG13_02700).
(6) D-erythro-1-(Imidazol-4-yl)glycerol 3-phosphate <=> 3-(Imidazol-4-yl)-2-oxopropyl phosphate. D-erythro-1-(Imidazol-4-yl)glycerol 3-phosphate <=> 3-(Imidazol-4-yl)-2-oxopropyl phosphate + H2O (R03457, EC 4.2.1.19). Catalysed by imidazoleglycerol-phosphate dehydratase: hisB (NOG13_03860).
(7) 3-(Imidazol-4-yl)-2-oxopropyl phosphate <=> L-Histidinol phosphate. L-Histidinol phosphate + 2-Oxoglutarate <=> 3-(Imidazol-4-yl)-2-oxopropyl phosphate + L-Glutamate (R03243, EC 2.6.1.9). Catalysed by histidinol-phosphate aminotransferase: NOG13_03865.
(8) L-Histidinol phosphate <=> L-Histidinol. L-Histidinol phosphate + H2O <=> L-Histidinol + Orthophosphate (R03013, EC 3.1.3.15). Catalysed by histidinol-phosphatase (PHP family): NOG13_03485.
(9) L-Histidinol <=> L-Histidinal. L-Histidinol + NAD+ <=> L-Histidinal + NADH + H+ (R03012, EC 1.1.1.23). Catalysed by histidinol dehydrogenase: hisD (NOG13_03870).
(10) L-Histidinal <=> L-Histidine. L-Histidinal + H2O + NAD+ <=> L-Histidine + NADH + H+ (R01163, EC 1.1.1.23). Catalysed by histidinol dehydrogenase: hisD.

[Glycolysis (Embden-Meyerhof pathway), glucose => pyruvate (module M00001, complete in this genome)]
(1) alpha-D-Glucose <=> alpha-D-Glucose 6-phosphate. ATP + alpha-D-Glucose <=> ADP + alpha-D-Glucose 6-phosphate (R01786, EC 2.7.1.2). Catalysed by glucokinase: NOG13_05065.
(2) alpha-D-Glucose 6-phosphate <=> D-Fructose 6-phosphate (R13199, EC 5.3.1.9). Catalysed by glucose-6-phosphate isomerase: NOG13_02720.
(3) D-Fructose 6-phosphate <=> D-Fructose 1,6-bisphosphate. ATP + D-Fructose 6-phosphate <=> ADP + D-Fructose 1,6-bisphosphate (R00756, EC 2.7.1.11). Catalysed by 6-phosphofructokinase 1: pfkA (NOG13_08680).
(4) D-Fructose 1,6-bisphosphate <=> Glycerone phosphate + D-Glyceraldehyde 3-phosphate (R01068, EC 4.1.2.13). Catalysed by fructose-bisphosphate aldolase, class II: fba (NOG13_07155).
(5) Glycerone phosphate <=> D-Glyceraldehyde 3-phosphate. D-Glyceraldehyde 3-phosphate <=> Glycerone phosphate (R01015, EC 5.3.1.1). Catalysed by triosephosphate isomerase (TIM): tpiA (NOG13_08245).
(6) D-Glyceraldehyde 3-phosphate <=> 3-Phospho-D-glyceroyl phosphate. D-Glyceraldehyde 3-phosphate + Orthophosphate + NAD+ <=> 3-Phospho-D-glyceroyl phosphate + NADH + H+ (R01061, EC 1.2.1.12). Catalysed by glyceraldehyde 3-phosphate dehydrogenase (phosphorylating): gap (NOG13_08300).
(7) 3-Phospho-D-glyceroyl phosphate <=> 3-Phospho-D-glycerate. ATP + 3-Phospho-D-glycerate <=> ADP + 3-Phospho-D-glyceroyl phosphate (R01512, EC 2.7.2.3). Catalysed by phosphoglycerate kinase: pgk (NOG13_08250).
(8) 3-Phospho-D-glycerate <=> 2-Phospho-D-glycerate. 2-Phospho-D-glycerate <=> 3-Phospho-D-glycerate (R01518, EC 5.4.2.12). Catalysed by 2,3-bisphosphoglycerate-independent phosphoglycerate mutase: gpmI (NOG13_08240).
(9) 2-Phospho-D-glycerate <=> Phosphoenolpyruvate. 2-Phospho-D-glycerate <=> Phosphoenolpyruvate + H2O (R00658, EC 4.2.1.11). Catalysed by enolase 1/2/3: eno (NOG13_00890).
(10) Phosphoenolpyruvate <=> Pyruvate. ATP + Pyruvate <=> ADP + Phosphoenolpyruvate (R00200, EC 2.7.1.40). Catalysed by pyruvate kinase: pyk (NOG13_05355).

[Lysine biosynthesis, DAP aminotransferase pathway, aspartate => lysine (module M00527, complete in this genome)]
(1) L-Aspartate <=> 4-Phospho-L-aspartate. ATP + L-Aspartate <=> ADP + 4-Phospho-L-aspartate (R00480, EC 2.7.2.4). Catalysed by aspartate kinase: NOG13_08495.
(2) 4-Phospho-L-aspartate <=> L-Aspartate 4-semialdehyde. L-Aspartate 4-semialdehyde + Orthophosphate + NADP+ <=> 4-Phospho-L-aspartate + NADPH + H+ (R02291, EC 1.2.1.11). Catalysed by aspartate-semialdehyde dehydrogenase: asd (NOG13_03650).
(3) L-Aspartate 4-semialdehyde <=> (2S,4S)-4-Hydroxy-2,3,4,5-tetrahydrodipicolinate. L-Aspartate 4-semialdehyde + Pyruvate <=> (2S,4S)-4-Hydroxy-2,3,4,5-tetrahydrodipicolinate + H2O (R10147, EC 4.3.3.7). Catalysed by 4-hydroxy-tetrahydrodipicolinate synthase: NOG13_01960, dapA (NOG13_03655).
(4) (2S,4S)-4-Hydroxy-2,3,4,5-tetrahydrodipicolinate <=> 2,3,4,5-Tetrahydrodipicolinate. 2,3,4,5-Tetrahydrodipicolinate + NAD+ + H2O <=> (2S,4S)-4-Hydroxy-2,3,4,5-tetrahydrodipicolinate + NADH + H+ (R04198, EC 1.17.1.8). Catalysed by 4-hydroxy-tetrahydrodipicolinate reductase: dapB (NOG13_03660). Alternatively: 2,3,4,5-Tetrahydrodipicolinate + NADP+ + H2O <=> (2S,4S)-4-Hydroxy-2,3,4,5-tetrahydrodipicolinate + NADPH + H+ (R04199, EC 1.17.1.8). Catalysed by 4-hydroxy-tetrahydrodipicolinate reductase: dapB.
(5) 2,3,4,5-Tetrahydrodipicolinate <=> LL-2,6-Diaminoheptanedioate. LL-2,6-Diaminoheptanedioate + 2-Oxoglutarate <=> 2,3,4,5-Tetrahydrodipicolinate + L-Glutamate + H2O (R07613, EC 2.6.1.83). Catalysed by LL-diaminopimelate aminotransferase: NOG13_03360.
(6) LL-2,6-Diaminoheptanedioate <=> meso-2,6-Diaminoheptanedioate (R02735, EC 5.1.1.7). Catalysed by diaminopimelate epimerase: dapF (NOG13_03355).
(7) meso-2,6-Diaminoheptanedioate <=> L-Lysine. meso-2,6-Diaminoheptanedioate <=> L-Lysine + CO2 (R00451, EC 4.1.1.20). Catalysed by diaminopimelate decarboxylase: NOG13_07765.

[Citrate cycle, first carbon oxidation, oxaloacetate => 2-oxoglutarate (module M00010, complete in this genome)]
(1) Oxaloacetate + Acetyl-CoA <=> Citrate. Citrate + CoA <=> Acetyl-CoA + H2O + Oxaloacetate (R00351, EC 2.3.3.5). Catalysed by 2-methylcitrate synthase: NOG13_06960, NOG13_08310.
(2) Citrate <=> Isocitrate. Citrate <=> cis-Aconitate + H2O (R01325, EC 4.2.1.3). Catalysed by aconitate hydratase A / 2-methylisocitrate dehydratase: NOG13_03555. Then: Isocitrate <=> cis-Aconitate + H2O (R01900, EC 4.2.1.3). Catalysed by aconitate hydratase A / 2-methylisocitrate dehydratase: NOG13_03555. Alternatively: Citrate <=> Isocitrate (R01324, EC 4.2.1.3). Catalysed by aconitate hydratase A / 2-methylisocitrate dehydratase: NOG13_03555.
(3) Isocitrate <=> 2-Oxoglutarate. Isocitrate + NADP+ <=> Oxalosuccinate + NADPH + H+ (R01899, EC 1.1.1.42). Catalysed by isocitrate dehydrogenase: NOG13_03560. Then: Oxalosuccinate <=> 2-Oxoglutarate + CO2 (R00268, EC 1.1.1.42). Catalysed by isocitrate dehydrogenase: NOG13_03560. Alternatively: Isocitrate + NADP+ <=> 2-Oxoglutarate + CO2 + NADPH + H+ (R00267, EC 1.1.1.42). Catalysed by isocitrate dehydrogenase: NOG13_03560.

[UDP-MurNAc biosynthesis, Fru-6P => UDP-MurNAc (module M00995, complete in this genome)]
(1) D-Fructose 6-phosphate <=> D-Glucosamine 6-phosphate. L-Glutamine + D-Fructose 6-phosphate <=> L-Glutamate + D-Glucosamine 6-phosphate (R00768, EC 2.6.1.16). Catalysed by glutamine---fructose-6-phosphate transaminase (isomerizing): glmS (NOG13_03395).
(2) D-Glucosamine 6-phosphate <=> alpha-D-Glucosamine 1-phosphate. alpha-D-Glucosamine 1-phosphate <=> D-Glucosamine 6-phosphate (R02060, EC 5.4.2.10). Catalysed by phosphoglucosamine mutase: glmM (NOG13_06615).
(3) alpha-D-Glucosamine 1-phosphate <=> N-Acetyl-alpha-D-glucosamine 1-phosphate. Acetyl-CoA + alpha-D-Glucosamine 1-phosphate <=> CoA + N-Acetyl-alpha-D-glucosamine 1-phosphate (R05332, EC 2.3.1.157). Catalysed by bifunctional UDP-N-acetylglucosamine pyrophosphorylase / glucosamine-1-phosphate N-acetyltransferase: NOG13_07995; glucosamine-1-phosphate N-acetyltransferase: NOG13_00825.
(4) N-Acetyl-alpha-D-glucosamine 1-phosphate <=> UDP-N-acetyl-alpha-D-glucosamine. UTP + N-Acetyl-alpha-D-glucosamine 1-phosphate <=> Diphosphate + UDP-N-acetyl-alpha-D-glucosamine (R00416, EC 2.7.7.23). Catalysed by bifunctional UDP-N-acetylglucosamine pyrophosphorylase / glucosamine-1-phosphate N-acetyltransferase: NOG13_07995.
(5) UDP-N-acetyl-alpha-D-glucosamine <=> UDP-N-acetyl-3-(1-carboxyvinyl)-D-glucosamine. Phosphoenolpyruvate + UDP-N-acetyl-alpha-D-glucosamine <=> UDP-N-acetyl-3-(1-carboxyvinyl)-D-glucosamine + Orthophosphate (R00660, EC 2.5.1.7). Catalysed by UDP-N-acetylglucosamine 1-carboxyvinyltransferase: murA (NOG13_02405), NOG13_03680.
(6) UDP-N-acetyl-3-(1-carboxyvinyl)-D-glucosamine <=> UDP-N-acetylmuramate. UDP-N-acetylmuramate + NAD+ <=> UDP-N-acetyl-3-(1-carboxyvinyl)-D-glucosamine + NADH + H+ (R03191, EC 1.3.1.98). Catalysed by UDP-N-acetylmuramate dehydrogenase: murB (NOG13_08700). Alternatively: UDP-N-acetylmuramate + NADP+ <=> UDP-N-acetyl-3-(1-carboxyvinyl)-D-glucosamine + NADPH + H+ (R03192, EC 1.3.1.98). Catalysed by UDP-N-acetylmuramate dehydrogenase: murB.

[Tryptophan biosynthesis, chorismate => tryptophan (module M00023, complete in this genome)]
(1) Chorismate <=> Anthranilate. Chorismate + Ammonia <=> Anthranilate + Pyruvate + H2O (R00985, EC 4.1.3.27). Catalysed by anthranilate synthase component I: trpE (NOG13_04420); anthranilate synthase/phosphoribosyltransferase: NOG13_04425. Alternatively: Chorismate + L-Glutamine <=> Anthranilate + Pyruvate + L-Glutamate (R00986, EC 4.1.3.27). Catalysed by anthranilate synthase component I: trpE; anthranilate synthase/phosphoribosyltransferase: NOG13_04425.
(2) Anthranilate <=> N-(5-Phospho-D-ribosyl)anthranilate. N-(5-Phospho-D-ribosyl)anthranilate + Diphosphate <=> Anthranilate + 5-Phospho-alpha-D-ribose 1-diphosphate (R01073, EC 2.4.2.18). Catalysed by anthranilate synthase/phosphoribosyltransferase: NOG13_04425.
(3) N-(5-Phospho-D-ribosyl)anthranilate <=> 1-(2-Carboxyphenylamino)-1-deoxy-D-ribulose 5-phosphate (R03509, EC 5.3.1.24). Catalysed by phosphoribosylanthranilate isomerase: NOG13_04435.
(4) 1-(2-Carboxyphenylamino)-1-deoxy-D-ribulose 5-phosphate <=> Indoleglycerol phosphate. 1-(2-Carboxyphenylamino)-1-deoxy-D-ribulose 5-phosphate <=> Indoleglycerol phosphate + CO2 + H2O (R03508, EC 4.1.1.48). Catalysed by indole-3-glycerol phosphate synthase: trpC (NOG13_04430).
(5) Indoleglycerol phosphate <=> L-Tryptophan. L-Serine + Indoleglycerol phosphate <=> L-Tryptophan + D-Glyceraldehyde 3-phosphate + H2O (R02722, EC 4.2.1.20). Catalysed by tryptophan synthase alpha chain: trpA (NOG13_04445); tryptophan synthase beta chain: trpB (NOG13_04440).

[Threonine biosynthesis, aspartate => homoserine => threonine (module M00018, complete in this genome)]
(1) L-Aspartate <=> 4-Phospho-L-aspartate. Reaction R00480 (NOG13_08495), as in step 1 of module M00527.
(2) 4-Phospho-L-aspartate <=> L-Aspartate 4-semialdehyde. Reaction R02291 (asd), as in step 2 of module M00527.
(3) L-Aspartate 4-semialdehyde <=> L-Homoserine. L-Homoserine + NAD+ <=> L-Aspartate 4-semialdehyde + NADH + H+ (R01773, EC 1.1.1.3). Catalysed by homoserine dehydrogenase: NOG13_08505. Alternatively: L-Homoserine + NADP+ <=> L-Aspartate 4-semialdehyde + NADPH + H+ (R01775, EC 1.1.1.3). Catalysed by homoserine dehydrogenase: NOG13_08505.
(4) L-Homoserine <=> O-Phospho-L-homoserine. ATP + L-Homoserine <=> ADP + O-Phospho-L-homoserine (R01771, EC 2.7.1.39). Catalysed by homoserine kinase: thrB (NOG13_08500).
(5) O-Phospho-L-homoserine <=> L-Threonine. O-Phospho-L-homoserine + H2O <=> L-Threonine + Orthophosphate (R01466, EC 4.2.3.1). Catalysed by threonine synthase: thrC (NOG13_02830).

[Ornithine biosynthesis, glutamate => ornithine (module M00028, complete in this genome)]
(1) L-Glutamate <=> N-Acetyl-L-glutamate. Acetyl-CoA + L-Glutamate <=> CoA + N-Acetyl-L-glutamate (R00259, EC 2.3.1.1). Catalysed by glutamate N-acetyltransferase / amino-acid N-acetyltransferase: argJ (NOG13_07625).
(2) N-Acetyl-L-glutamate <=> N-Acetyl-L-glutamate 5-phosphate. ATP + N-Acetyl-L-glutamate <=> ADP + N-Acetyl-L-glutamate 5-phosphate (R02649, EC 2.7.2.8). Catalysed by acetylglutamate kinase: argB (NOG13_07620).
(3) N-Acetyl-L-glutamate 5-phosphate <=> N-Acetyl-L-glutamate 5-semialdehyde. N-Acetyl-L-glutamate 5-semialdehyde + Orthophosphate + NADP+ <=> N-Acetyl-L-glutamate 5-phosphate + NADPH + H+ (R03443, EC 1.2.1.38). Catalysed by N-acetyl-gamma-glutamyl-phosphate reductase: argC (NOG13_07630).
(4) N-Acetyl-L-glutamate 5-semialdehyde <=> N-Acetylornithine. N-Acetylornithine + 2-Oxoglutarate <=> N-Acetyl-L-glutamate 5-semialdehyde + L-Glutamate (R02283, EC 2.6.1.11). Catalysed by acetylornithine/N-succinyldiaminopimelate aminotransferase: NOG13_07615.
(5) N-Acetylornithine <=> L-Ornithine. N-Acetylornithine + L-Glutamate <=> L-Ornithine + N-Acetyl-L-glutamate (R02282, EC 2.3.1.35). Catalysed by glutamate N-acetyltransferase / amino-acid N-acetyltransferase: argJ.

[UDP-ManNAc3NAcA biosynthesis, UDP-GlcNAc => UDP-ManNAc3NAcA (module M01035, complete in this genome)]
(1) UDP-N-acetyl-alpha-D-glucosamine <=> UDP-N-acetyl-2-amino-2-deoxy-D-glucuronate. UDP-N-acetyl-alpha-D-glucosamine + 2 NAD+ + H2O <=> UDP-N-acetyl-2-amino-2-deoxy-D-glucuronate + 2 NADH + 2 H+ (R00421, EC 1.1.1.136). Catalysed by UDP-N-acetyl-D-glucosamine dehydrogenase: NOG13_01855, NOG13_06705.
(2) UDP-N-acetyl-2-amino-2-deoxy-D-glucuronate <=> UDP-2-acetamido-2-deoxy-alpha-D-ribo-hex-3-uluronate. UDP-N-acetyl-2-amino-2-deoxy-D-glucuronate + NAD+ <=> UDP-2-acetamido-2-deoxy-alpha-D-ribo-hex-3-uluronate + NADH + H+ (R10140, EC 1.1.1.335). Catalysed by UDP-N-acetyl-2-amino-2-deoxyglucuronate dehydrogenase: NOG13_06695.
(3) UDP-2-acetamido-2-deoxy-alpha-D-ribo-hex-3-uluronate <=> UDP-2-acetamido-3-amino-2,3-dideoxy-alpha-D-glucuronate. UDP-2-acetamido-2-deoxy-alpha-D-ribo-hex-3-uluronate + L-Glutamate <=> UDP-2-acetamido-3-amino-2,3-dideoxy-alpha-D-glucuronate + 2-Oxoglutarate (R10141, EC 2.6.1.98). Catalysed by UDP-2-acetamido-2-deoxy-ribo-hexuluronate aminotransferase: NOG13_01860.
(4) UDP-2-acetamido-3-amino-2,3-dideoxy-alpha-D-glucuronate <=> UDP-2,3-diacetamido-2,3-dideoxy-alpha-D-glucuronate. Acetyl-CoA + UDP-2-acetamido-3-amino-2,3-dideoxy-alpha-D-glucuronate <=> CoA + UDP-2,3-diacetamido-2,3-dideoxy-alpha-D-glucuronate (R10100, EC 2.3.1.201). Catalysed by UDP-2-acetamido-3-amino-2,3-dideoxy-glucuronate N-acetyltransferase: NOG13_06715.
(5) UDP-2,3-diacetamido-2,3-dideoxy-alpha-D-glucuronate <=> UDP-2,3-diacetamido-2,3-dideoxy-alpha-D-mannuronate (R09600, EC 5.1.3.23). Catalysed by UDP-GlcNAc3NAcA epimerase: wecB (NOG13_06690).

[C1-unit interconversion, prokaryotes (module M00140, complete in this genome)]
(1) Tetrahydrofolate <=> 5,10-Methylenetetrahydrofolate. 5,10-Methylenetetrahydrofolate + Glycine + H2O <=> Tetrahydrofolate + L-Serine (R00945, EC 2.1.2.1). Catalysed by glycine hydroxymethyltransferase: NOG13_02445.
(2) 5,10-Methylenetetrahydrofolate <=> 5,10-Methenyltetrahydrofolate. 5,10-Methylenetetrahydrofolate + NADP+ <=> 5,10-Methenyltetrahydrofolate + NADPH (R01220, EC 1.5.1.5). Catalysed by methylenetetrahydrofolate dehydrogenase (NADP+) / methenyltetrahydrofolate cyclohydrolase: folD (NOG13_03300).
(3) 5,10-Methenyltetrahydrofolate <=> 10-Formyltetrahydrofolate. 5,10-Methenyltetrahydrofolate + H2O <=> 10-Formyltetrahydrofolate + H+ (R01655, EC 3.5.4.9). Catalysed by methylenetetrahydrofolate dehydrogenase (NADP+) / methenyltetrahydrofolate cyclohydrolase: folD.
(4) 10-Formyltetrahydrofolate <=> Tetrahydrofolate. Tetrahydrofolate + Formate + ATP <=> ADP + Orthophosphate + 10-Formyltetrahydrofolate (R00943, EC 6.3.4.3). Catalysed by formate--tetrahydrofolate ligase: NOG13_03525.

[Leucine biosynthesis, 2-oxoisovalerate => 2-oxoisocaproate (module M00432, complete in this genome)]
(1) 3-Methyl-2-oxobutanoic acid + Acetyl-CoA <=> alpha-Isopropylmalate. alpha-Isopropylmalate + CoA <=> Acetyl-CoA + 3-Methyl-2-oxobutanoic acid + H2O (R01213, EC 2.3.3.13). Catalysed by 2-isopropylmalate synthase: leuA (NOG13_08280).
(2) alpha-Isopropylmalate => (2R,3S)-3-Isopropylmalate. alpha-Isopropylmalate <=> 2-Isopropylmaleate + H2O (R03968, EC 4.2.1.33). Catalysed by 3-isopropylmalate/(R)-2-methylmalate dehydratase large subunit: leuC (NOG13_00585); 3-isopropylmalate/(R)-2-methylmalate dehydratase small subunit: leuD (NOG13_00580). Then: (2R,3S)-3-Isopropylmalate <=> 2-Isopropylmaleate + H2O (R04001, EC 4.2.1.33). Catalysed by 3-isopropylmalate/(R)-2-methylmalate dehydratase large subunit: leuC; 3-isopropylmalate/(R)-2-methylmalate dehydratase small subunit: leuD.
(3) (2R,3S)-3-Isopropylmalate <=> 4-Methyl-2-oxopentanoate. (2R,3S)-3-Isopropylmalate + NAD+ <=> (2S)-2-Isopropyl-3-oxosuccinate + NADH + H+ (R04426, EC 1.1.1.85). Catalysed by 3-isopropylmalate dehydrogenase: leuB (NOG13_08275). Then: 4-Methyl-2-oxopentanoate + CO2 <=> (2S)-2-Isopropyl-3-oxosuccinate (R01652). Non-enzymatic.

[Fatty acid biosynthesis, initiation (module M00082, complete in this genome)]
(1) Acetyl-CoA <=> Malonyl-CoA. ATP + Acetyl-CoA + HCO3- <=> ADP + Orthophosphate + Malonyl-CoA (R00742, EC 6.4.1.2). Catalysed by acetyl-CoA carboxylase, biotin carboxylase subunit: accC (NOG13_02975); acetyl-CoA carboxylase carboxyl transferase subunit alpha: NOG13_02985; acetyl-CoA carboxylase carboxyl transferase subunit beta: accD (NOG13_02980); acetyl-CoA carboxylase biotin carboxyl carrier protein: accB (NOG13_02965).
(2) Malonyl-CoA <=> Malonyl-[acyl-carrier protein]. Malonyl-CoA + Acyl-carrier protein <=> CoA + Malonyl-[acyl-carrier protein] (R01626, EC 2.3.1.39). Catalysed by [acyl-carrier-protein] S-malonyltransferase: NOG13_02945.
(3) From the substrate of step 1: Acetyl-CoA <=> Acetyl-[acyl-carrier protein]. Reaction R01624. No gene is listed for this step.
(4) Acetyl-[acyl-carrier protein] + Malonyl-[acyl-carrier protein] <=> Acetoacetyl-[acp]. Reaction R04355 (fabF), as in step 1 of module M00083.
* Alternative to steps 3-4: Acetyl-CoA + Malonyl-[acyl-carrier protein] <=> Acetoacetyl-[acp]. Acetyl-CoA + Malonyl-[acyl-carrier protein] <=> Acetoacetyl-[acp] + CoA + CO2 (R10707, EC 2.3.1.180). Catalysed by 3-oxoacyl-[acyl-carrier-protein] synthase III: NOG13_02930.

[UDP-L-FucNAc biosynthesis, UDP-GlcNAc => UDP-L-FucNAc (module M00923, complete in this genome)]
(1) UDP-N-acetyl-alpha-D-glucosamine <=> UDP-2-acetamido-2,6-dideoxy-beta-L-arabino-hexos-4-ulose. UDP-N-acetyl-alpha-D-glucosamine <=> UDP-2-acetamido-2,6-dideoxy-beta-L-arabino-hexos-4-ulose + H2O (R09697, EC 4.2.1.115). Catalysed by UDP-N-acetylglucosamine 4,6-dehydratase: NOG13_00245.
(2) UDP-2-acetamido-2,6-dideoxy-beta-L-arabino-hexos-4-ulose <=> UDP-2-acetamido-2,6-dideoxy-beta-L-lyxo-4-hexulose (R12553, EC 1.1.1.367). Catalysed by UDP-2-acetamido-2,6-beta-L-arabino-hexul-4-ose reductase: NOG13_00250.
